A KEGG organism pathway
Organism: Brevundimonas sp. DS20 (Prokaryotes > Bacteria > Alphaproteobacteria > Brevundimonas)
Projected from a reference pathway through KEGG orthologs, so not all of it need apply to this organism.

Reaction sequence 1
Step 1: L-Glutamate => L-Glutamyl 5-phosphate. ATP + L-Glutamate <=> ADP + L-Glutamyl 5-phosphate (R00239, EC 2.7.2.11). Catalysed by glutamate 5-kinase: JL11_16570.
Step 2: L-Glutamyl 5-phosphate => L-Glutamate 5-semialdehyde. L-Glutamate 5-semialdehyde + Orthophosphate + NADP+ <=> L-Glutamyl 5-phosphate + NADPH + H+ (R03313, EC 1.2.1.41). Catalysed by glutamate-5-semialdehyde dehydrogenase: proA (JL11_16575).
Step 3: L-Glutamate 5-semialdehyde <=> (S)-1-Pyrroline-5-carboxylate. L-Glutamate 5-semialdehyde <=> (S)-1-Pyrroline-5-carboxylate + H2O (R03314). Non-enzymatic.
Step 4: (S)-1-Pyrroline-5-carboxylate <=> L-Proline. L-Proline + NADP+ <=> (S)-1-Pyrroline-5-carboxylate + NADPH + H+ (R01251, EC 1.5.1.2). Catalysed by pyrroline-5-carboxylate reductase: JL11_15905.

Reaction sequence 2
Step 1: L-Proline => (S)-1-Pyrroline-5-carboxylate. L-Proline + Quinone <=> (S)-1-Pyrroline-5-carboxylate + Hydroquinone (R01253, EC 1.5.5.2). Catalysed by RHH-type transcriptional regulator, proline utilization regulon repressor / proline dehydrogenase / delta 1-pyrroline-5-carboxylate dehydrogenase: JL11_04380.
Step 2: (S)-1-Pyrroline-5-carboxylate <=> L-Glutamate 5-semialdehyde. L-Glutamate 5-semialdehyde <=> (S)-1-Pyrroline-5-carboxylate + H2O (R03314). Non-enzymatic.
Step 3: L-Glutamate 5-semialdehyde => L-Glutamate. L-Glutamate 5-semialdehyde + NADP+ + H2O <=> L-Glutamate + NADPH + H+ (R13148, EC 1.2.1.88). Catalysed by RHH-type transcriptional regulator, proline utilization regulon repressor / proline dehydrogenase / delta 1-pyrroline-5-carboxylate dehydrogenase: JL11_04380.

Reaction sequence 3 (genes listed for only part of it)
Step 1: L-Arginine => N2-Succinyl-L-arginine. Succinyl-CoA + L-Arginine <=> CoA + N2-Succinyl-L-arginine (R00832, EC 2.3.1.109). Catalysed by arginine N-succinyltransferase: JL11_07580.
Step 2: N2-Succinyl-L-arginine => N2-Succinyl-L-ornithine. N2-Succinyl-L-arginine + 2 H2O <=> N2-Succinyl-L-ornithine + CO2 + 2 Ammonia (R04189, EC 3.5.3.23). Catalysed by succinylarginine dihydrolase: JL11_07570.
Step 3: N2-Succinyl-L-ornithine => N-Succinyl-L-glutamate 5-semialdehyde. Reaction R04217. No gene is listed for this step.
Step 4: N-Succinyl-L-glutamate 5-semialdehyde => N-Succinyl-L-glutamate. N-Succinyl-L-glutamate 5-semialdehyde + NAD+ + H2O <=> N-Succinyl-L-glutamate + NADH + H+ (R05049, EC 1.2.1.71). Catalysed by succinylglutamic semialdehyde dehydrogenase: astD (JL11_07575).
Step 5: N-Succinyl-L-glutamate => L-Glutamate. Reaction R00411. No gene is listed for this step.

Further reactions
* N-Acetylputrescine => N4-Acetylaminobutanal. N-Acetylputrescine + H2O + Oxygen <=> N4-Acetylaminobutanal + Ammonia + Hydrogen peroxide (R04025, EC 1.4.3.4). Catalysed by monoamine oxidase: JL11_00870.
* (S)-1-Pyrroline-5-carboxylate <=> L-Proline. L-Proline + NAD+ <=> (S)-1-Pyrroline-5-carboxylate + NADH + H+ (R01248, EC 1.5.1.2). Catalysed by pyrroline-5-carboxylate reductase: JL11_15905.
* L-Ornithine => Putrescine. L-Ornithine <=> Putrescine + CO2 (R00670, EC 4.1.1.17). Catalysed by ornithine decarboxylase: JL11_00950.
* 4-Guanidinobutanamide => 4-Guanidinobutanoate. 4-Guanidinobutanamide + H2O <=> 4-Guanidinobutanoate + Ammonia (R03180, EC 3.5.1.4). Catalysed by amidase: JL11_09820.
* Agmatine => N-Carbamoylputrescine. Agmatine + H2O <=> N-Carbamoylputrescine + Ammonia (R01416, EC 3.5.3.12). Catalysed by agmatine deiminase: JL11_01390.
* N-Carbamoylputrescine => Putrescine. N-Carbamoylputrescine + H2O <=> Putrescine + CO2 + Ammonia (R01152, EC 3.5.1.53). Catalysed by N-carbamoylputrescine amidase: JL11_01385.
* Agmatine => N1-[(S)-3-amino-3-carboxypropyl]agmatine. N1-[(S)-3-amino-3-carboxypropyl]agmatine + NADP+ + H2O <=> Agmatine + L-Aspartate 4-semialdehyde + NADPH + H+ (R13291, EC 1.5.1.55). Catalysed by carboxyaminopropylagmatine dehydrogenase: JL11_07335.
* N1-[(S)-3-amino-3-carboxypropyl]agmatine => N1-(3-Aminopropyl)agmatine. N1-[(S)-3-amino-3-carboxypropyl]agmatine <=> N1-(3-Aminopropyl)agmatine + CO2 (R13284, EC 4.1.1.127). Catalysed by carboxyaminopropylagmatine decarboxylase: JL11_07340.
* Creatinine <=> Creatine. Creatinine + H2O <=> Creatine (R01884, EC 3.5.2.10). Catalysed by creatinine amidohydrolase: JL11_00890.
* L-Glutamate 5-semialdehyde => L-Glutamate. L-Glutamate 5-semialdehyde + NAD+ + H2O <=> L-Glutamate + NADH + H+ (R00245, EC 1.2.1.88). Catalysed by RHH-type transcriptional regulator, proline utilization regulon repressor / proline dehydrogenase / delta 1-pyrroline-5-carboxylate dehydrogenase: JL11_04380.
* (S)-1-Pyrroline-5-carboxylate => L-Glutamate. (S)-1-Pyrroline-5-carboxylate + NAD+ + 2 H2O <=> L-Glutamate + NADH + H+ (R00707, EC 1.2.1.88). Catalysed by RHH-type transcriptional regulator, proline utilization regulon repressor / proline dehydrogenase / delta 1-pyrroline-5-carboxylate dehydrogenase: JL11_04380.
* L-1-Pyrroline-3-hydroxy-5-carboxylate => Hydroxyproline. Hydroxyproline + NAD+ <=> L-1-Pyrroline-3-hydroxy-5-carboxylate + NADH + H+ (R03291, EC 1.5.1.2). Catalysed by pyrroline-5-carboxylate reductase: JL11_15905.
* L-1-Pyrroline-3-hydroxy-5-carboxylate => Hydroxyproline. Hydroxyproline + NADP+ <=> L-1-Pyrroline-3-hydroxy-5-carboxylate + NADPH + H+ (R03293, EC 1.5.1.2). Catalysed by pyrroline-5-carboxylate reductase: JL11_15905.
* L-4-Hydroxyglutamate semialdehyde => L-erythro-4-Hydroxyglutamate. L-erythro-4-Hydroxyglutamate + NADH + H+ <=> L-4-Hydroxyglutamate semialdehyde + NAD+ + H2O (R05051, EC 1.2.1.88). Catalysed by RHH-type transcriptional regulator, proline utilization regulon repressor / proline dehydrogenase / delta 1-pyrroline-5-carboxylate dehydrogenase: JL11_04380.
* L-erythro-4-Hydroxyglutamate => (4R)-4-Hydroxy-2-oxoglutarate. L-erythro-4-Hydroxyglutamate + 2-Oxoglutarate <=> (4R)-4-Hydroxy-2-oxoglutarate + L-Glutamate (R05052, EC 2.6.1.1). Catalysed by aspartate aminotransferase: JL11_11990.
* L-erythro-4-Hydroxyglutamate => (4R)-4-Hydroxy-2-oxoglutarate. D-Aspartate + (4R)-4-Hydroxy-2-oxoglutarate <=> Oxaloacetate + L-erythro-4-Hydroxyglutamate (R05053, EC 2.6.1.21). Catalysed by D-alanine transaminase: JL11_12270.
* L-1-Pyrroline-3-hydroxy-5-carboxylate => L-erythro-4-Hydroxyglutamate. L-1-Pyrroline-3-hydroxy-5-carboxylate + NAD+ + 2 H2O <=> L-erythro-4-Hydroxyglutamate + NADH + H+ (R04444, EC 1.2.1.88). Catalysed by RHH-type transcriptional regulator, proline utilization regulon repressor / proline dehydrogenase / delta 1-pyrroline-5-carboxylate dehydrogenase: JL11_04380.
* L-1-Pyrroline-3-hydroxy-5-carboxylate => L-erythro-4-Hydroxyglutamate. L-1-Pyrroline-3-hydroxy-5-carboxylate + NADP+ + 2 H2O <=> L-erythro-4-Hydroxyglutamate + NADPH + H+ (R04445, EC 1.2.1.88). Catalysed by RHH-type transcriptional regulator, proline utilization regulon repressor / proline dehydrogenase / delta 1-pyrroline-5-carboxylate dehydrogenase: JL11_04380.
* Peptide => L-Proline. Peptide + H2O <=> L-Proline + Peptide (R00135, EC 3.4.11.5). Catalysed by proline iminopeptidase: JL11_11670.

The pathway described above: Arginine and proline metabolism - Brevundimonas sp. DS20
KEGG pathway brd00330
Class: Metabolism > Amino acid metabolism

Modules complete in this genome
* Proline biosynthesis, glutamate => proline (M00015)
* Proline degradation, proline => glutamate (M00970)
